Vitamin B6 metabolism in Roseburia inulinivorans DSM 16841
Subsystem of AGORA 1.03 Roseburia inulinivorans DSM 16841, a genome-scale metabolic model of Roseburia inulinivorans DSM 16841. It holds 5 reactions and 3 genes.

1. 4-hydroxythreonine-4-phosphate dehydrogenase (AMOPBHL)
   2-Amino-3-oxo-4-phosphonooxybutyrate + H+ -> 3-Amino-2-oxopropyl phosphate + CO2  (cytosol)

2. Erythrose 4-phosphate dehydrogenase (E4PD), EC 1.2.1.72
   D-Erythrose 4-phosphate + H2O + NAD+ <-> 4-Phospho-D-erythronate + 2 H+ + NADH  (cytosol)
   Genes: 622312.4.peg.2112

3. O-Phospho-4-hydroxy-L-threonine:2-oxoglutarate aminotransferase (OHPBAT), EC 2.6.1.52
   L-glutamate(1-) + 2-Oxo-3-hydroxy-4-phosphobutanoate <-> 2-Oxoglutarate + O-Phospho-4-hydroxy-L-threonine  (cytosol)
   Genes: 622312.4.peg.2538

4. 4-Hydroxy-L-threonine synthase (4HTHRS), EC 4.2.3, 4.2.3.1
   H2O + O-Phospho-4-hydroxy-L-threonine -> 4-Hydroxy-L-threonine + phosphate  (cytosol)
   Genes: 622312.4.peg.3437

5. Pyridoxal Kinase (PYDXK), EC 2.7.1.35
   ATP + Pyridoxal -> ADP + H+ + Pyridoxal 5-phosphate  (cytosol)